Inorganic Ion Transport and Metabolism in Acidobacterium capsulatum ATCC 51196
Subsystem of EMBL GEMs Acidobacterium capsulatum ATCC 51196, a genome-scale metabolic model of Acidobacterium capsulatum ATCC 51196. It holds 28 reactions and 18 genes.
The model file names no subsystems; reactions are grouped by the subsystem or pathway that their identifiers have in BiGG, VMH, KEGG or MetaCyc, so a group may be only a fragment of its pathway.

reaction | equation | compartment | EC | gene rule | PMID
CLt3_2pp: Chloride transport out via proton antiport (2:1) (periplasm) | H+ [cytosol] + 2 Chloride [periplasm] -> 2 Chloride [cytosol] + H+ [periplasm] | several | - | WP_015897496.1 | -
COBALT2t3pp: Cobalt (Co+2) transport out via proton antiport (periplasm) | Co2+ [cytosol] + H+ [periplasm] -> H+ [cytosol] + Co2+ [periplasm] | several | - | WP_015897719.1 or WP_015898179.1 | -
CU1Opp: Cuprous Oxidase (Cu+1) | 4 Cu+ + 4 H+ + O2 -> 4 Cu2+ + 2 H2O | periplasm | 1.16.3 | WP_015895850.1 or WP_015896365.1 | -
CU2abcpp: Copper (Cu+2) ABC transporter (periplasm) | ATP [cytosol] + Cu2+ [cytosol] + H2O [cytosol] -> ADP [cytosol] + H+ [cytosol] + Phosphate [cytosol] + Cu2+ [periplasm] | several | 3.6.3.4 | WP_015896361.1 | -
FDMO: FMNH2-dependent monooxygenase | Reduced FMN + Isethionic acid + O2 -> FMN + Glycolaldehyde + H+ + H2O + Sulfite | cytosol | 1.14.14.5 | WP_015897164.1 | -
FDMO2: FMNH2-dependent monooxygenase (methanesulfonate) | Reduced FMN + Methanesulfonate + O2 -> Formaldehyde + FMN + H+ + H2O + Sulfite | cytosol | 1.14.14.5 | WP_015897164.1 | -
FDMO3: FMNH2-dependent monooxygenase (ethanesulfonate) | Ethanesulfonate + Reduced FMN + O2 -> Acetaldehyde + FMN + H+ + H2O + Sulfite | cytosol | - | WP_015897164.1 | -
FDMO4: FMNH2-dependent monooxygenase (butanesulfonate) | Butanesulfonate + Reduced FMN + O2 -> Butanal + FMN + H+ + H2O + Sulfite | cytosol | 1.14.14.5 | WP_015897164.1 | -
FDMO6: FMNH2-dependent monooxygenase (sulfoacetate) | Reduced FMN + O2 + Sulfoacetate -> FMN + Glyoxylate + H+ + H2O + Sulfite | cytosol | - | WP_015897164.1 | -
FEENTERtex: Enterochelin transport (secretion periplasm) | Enterochelin [periplasm] + H+ [periplasm] -> H+ [cytosol] + Enterochelin [extracellular space] | several | - | WP_015895909.1 or WP_083770598.1 | -
Kabcpp: Potassium ABC transporter (periplasm) | ATP [cytosol] + H2O [cytosol] + Potassium [periplasm] -> ADP [cytosol] + H+ [cytosol] + Potassium [cytosol] + Phosphate [cytosol] | several | 3.6.3.12 | WP_012680823.1 and WP_012680824.1 and WP_012680825.1 | -
Kt2pp: Potassium transport in via proton symport (periplasm) | H+ [periplasm] + Potassium [periplasm] -> H+ [cytosol] + Potassium [cytosol] | several | - | WP_015897499.1 or WP_015897921.1 | -
MG2uabcpp: Magnesium (Mg+2) ABC transporter (ubtake, periplasm) | ATP [cytosol] + H2O [cytosol] + Magnesium [periplasm] -> ADP [cytosol] + H+ [cytosol] + Magnesium [cytosol] + Phosphate [cytosol] | several | 3.6.3.2 | WP_015898391.1 | -
MN2t3pp: Manganese (Mn+2) transport out via proton antiport (periplasm) | Mn2+ [cytosol] + H+ [periplasm] -> H+ [cytosol] + Mn2+ [periplasm] | several | - | WP_015897719.1 or WP_015898179.1 | -
NH4tpp: Ammonia reversible transport (periplasm) | Ammonium [periplasm] <-> Ammonium [cytosol] | several | - | WP_015896083.1 (can also be spontaneous) | -
NI2t3pp: Nickle (Ni+2) transport out via proton antiport (periplasm) | Nickel [cytosol] + H+ [periplasm] -> H+ [cytosol] + Nickel [periplasm] | several | - | WP_015897719.1 or WP_015898179.1 | -
NO2t2rpp: Nitrite transport in via proton symport, reversible (periplasm) | H+ [periplasm] + Nitrite [periplasm] <-> H+ [cytosol] + Nitrite [cytosol] | several | - | WP_015897771.1 | -
O2tpp: O2 transport via diffusion (periplasm) | O2 [periplasm] <-> O2 [cytosol] | several | - | none (spontaneous) | -
SALCHS4FEabcpp: Salmochelin S4 Fe III transport via ABC system periplasm | ATP [cytosol] + H2O [cytosol] + Salmochelin-S4-Fe-III [periplasm] -> ADP [cytosol] + H+ [cytosol] + Phosphate [cytosol] + Salmochelin-S4-Fe-III [cytosol] | several | - | - | -
SALCHS4FER3: Salmochelin S4 Fe III reduction Fe III unloading | Reduced riboflavin + 2 Salmochelin-S4-Fe-III -> 2 Fe2+ + 2 H+ + Riboflavin + 2 Salmochelin-S4 | cytosol | - | - | -
FE2t3pp: Iron (Fe+2) transport out via proton antiport (periplasm) | Fe2+ [cytosol] + H+ [periplasm] -> H+ [cytosol] + Fe2+ [periplasm] | several | - | WP_015898179.1 | -
FE2abcpp: Iron (II) transport via ABC system (periplasm) | ATP [cytosol] + H2O [cytosol] + Fe2+ [periplasm] -> ADP [cytosol] + Fe2+ [cytosol] + H+ [cytosol] + Phosphate [cytosol] | several | - | WP_015897258.1 | -
FEROpp: Ferroxidase | 4 Fe2+ + 4 H+ + O2 -> 4 Fe3+ + 2 H2O | periplasm | 1.16.3.1 | WP_015895850.1 or WP_015896365.1 | -
SALCHS4tex: Salmochelin S4 transport secretion periplasm | H+ [periplasm] + Salmochelin-S4 [periplasm] -> H+ [cytosol] + Salmochelin-S4 [extracellular space] | several | - | - | -
SO4t2pp: Sulfate transport in via proton symport (periplasm to cytoplasm) | H+ [periplasm] + Sulfate [periplasm] -> H+ [cytosol] + Sulfate [cytosol] | several | - | - | -
ZN2t3pp: Zinc (Zn+2) transport out via proton antiport (periplasm) | Zinc [cytosol] + H+ [periplasm] -> H+ [cytosol] + Zinc [periplasm] | several | - | WP_015897719.1 or WP_015898179.1 | -
CD2t3pp: Cadmium (Cd+2) transport out via proton antiport (periplasm) | Cadmium [cytosol] + H+ [periplasm] -> H+ [cytosol] + Cadmium [periplasm] | several | - | WP_015897719.1 or WP_015898179.1 | -
CD2tpp: Cadmium (+2) transport in via permease (no H+) | Cadmium [periplasm] -> Cadmium [cytosol] | several | - | - | -